tRNA charging in Streptomyces coelicolor A3(2)
Subsystem of modelS_change_2_remove_GLUN_reaction_120917 (tjasakumelj/gem_sco), a genome-scale metabolic model of Streptomyces coelicolor A3(2). It holds 20 reactions and 25 genes.
The model file names no subsystems; reactions are grouped by the subsystem or pathway that their identifiers have in BiGG, VMH, KEGG or MetaCyc, so a group may be only a fragment of its pathway.

1. Alanyl-tRNA synthetase, EC 6.1.1.7
   L-Alanine + ATP + tRNA(Ala) => AMP + Diphosphate + L-Alanyl-tRNA(Ala)  (cytoplasm)
   Genes: SCO1501

2. Arginyl-tRNA synthetase, EC 6.1.1.19
   ATP + L-Arginine + tRNA(Arg) => AMP + Diphosphate + L-Arginyl-tRNA(Arg)  (cytoplasm)
   Genes: SCO3304 or SCO5352

3. Asparaginyl-tRNA synthetase, EC 6.1.1.22
   L-Asparagine + ATP + tRNA(Asn) => AMP + Diphosphate + L-Asparaginyl-tRNA(Asn)  (cytoplasm)

4. Aspartyl-tRNA synthetase, EC 6.1.1.12, 6.1.1.23
   L-Aspartate + ATP + tRNA(Asp) => AMP + Diphosphate + L-Aspartyl-tRNA(Asp)  (cytoplasm)
   Genes: SCO3795

5. Cysteinyl-tRNA synthetase, EC 6.1.1.15, 6.1.1.16
   ATP + L-Cysteine + tRNA(Cys) => AMP + Diphosphate + L-Cysteinyl-tRNA(Cys)  (cytoplasm)
   Genes: SCO4235

6. Glutaminyl-tRNA synthetase, EC 6.1.1.18
   ATP + L-Glutamine + tRNA(Gln) => AMP + Diphosphate + L-Glutaminyl-tRNA(Gln)  (cytoplasm)

7. Glycyl-tRNA synthetase, EC 6.1.1.14
   ATP + Glycine + tRNA(Gly) => AMP + Diphosphate + Glycyl-tRNA(Gly)  (cytoplasm)
   Genes: SCO2504

8. Histidyl-tRNA synthetase, EC 6.1.1.21
   ATP + L-Histidine + tRNA(His) => AMP + Diphosphate + L-Histidyl-tRNA(His)  (cytoplasm)
   Genes: SCO1508

9. Isoleucyl-tRNA synthetase, EC 6.1.1.5
   ATP + L-Isoleucine + tRNA(Ile) => AMP + Diphosphate + L-Isoleucyl-tRNA(Ile)  (cytoplasm)
   Genes: SCO2076

10. Leucyl-tRNA synthetase, EC 6.1.1.4
   ATP + L-Leucine + tRNA(Leu) => AMP + Diphosphate + L-Leucyl-tRNA(Leu)  (cytoplasm)
   Genes: SCO2571

11. Lysyl-tRNA synthetase, EC 6.1.1.6
   ATP + L-Lysine + tRNA(Lys) => AMP + Diphosphate + L-Lysine-tRNA (Lys)  (cytoplasm)
   Genes: SCO3303 or SCO3397 or SCO6384

12. Methionyl-tRNA synthetase, EC 6.1.1.10
   ATP + L-Methionine + tRNA(Met) => AMP + Diphosphate + L-Methionyl-tRNA (Met)  (cytoplasm)
   Genes: SCO3792 or SCO6436

13. Methionyl-tRNA formyltransferase, EC 2.1.2.9
   10-Formyltetrahydrofolate + L-Methionyl-tRNA (Met) => H+ + 5,6,7,8-Tetrahydrofolate + N-Formylmethionyl-tRNA  (cytoplasm)
   Genes: SCO1473

14. Phenylalanyl-tRNA synthetase, EC 6.1.1.20
   ATP + L-Phenylalanine + tRNA(Phe) => AMP + Diphosphate + L-Phenylalanyl-tRNA(Phe)  (cytoplasm)
   Genes: SCO1594 and SCO1595

15. Prolyl-tRNA synthetase, EC 6.1.1.15
   ATP + L-Proline + tRNA(Pro) => AMP + Diphosphate + L-Prolyl-tRNA(Pro)  (cytoplasm)
   Genes: SCO5699

16. Seryl-tRNA synthetase, EC 6.1.1.11
   ATP + L-Serine + tRNA(Ser) => AMP + Diphosphate + L-Seryl-tRNA(Ser)  (cytoplasm)
   Genes: SCO3961

17. Threonyl-tRNA synthetase, EC 6.1.1.3
   ATP + L-Threonine + tRNA(Thr) => AMP + Diphosphate + L-Threonyl-tRNA(Thr)  (cytoplasm)
   Genes: SCO1531 or SCO3778

18. Tryptophanyl-tRNA synthetase, EC 6.1.1.2
   ATP + L-Tryptophan + tRNA(Trp) => AMP + Diphosphate + L-Tryptophanyl-tRNA(Trp)  (cytoplasm)
   Genes: SCO3334 or SCO4839

19. tyrosyl-tRNA synthetase, EC 6.1.1.1
   ATP + L-Tyrosine + tRNA(Tyr) => AMP + Diphosphate + L-Tyrosyl-tRNA(Tyr)  (cytoplasm)
   Genes: SCO1818

20. Valyl-tRNA synthetase, EC 6.1.1.9
   ATP + L-Valine + tRNA(Val) => AMP + Diphosphate + L-Valyl-tRNA(Val)  (cytoplasm)
   Genes: SCO2615